AGORA2 Ralstonia pickettii 12D: Vitamin B12 metabolism
Organism: Ralstonia pickettii 12D
19 reactions and 12 genes.

1. Cobinamide adenyltransferase (CBIAT), EC 2.5.1.17
   ATP + Cobinamide + proton <=> Adenosyl cobinamide + triphosphate(5-)  (cytosol)
   Genes: RPIC12D_RS11090

2. Adenosyl cobinamide kinase (ADOCBIK), EC 2.7.1.156
   Adenosyl cobinamide + ATP => Adenosyl cobinamide phosphate + ADP + proton  (cytosol)
   Genes: RPIC12D_RS11055

3. Adenosyl cobinamide phosphate guanyltransferase (ACBIPGT), EC 2.7.1.156
   Adenosyl cobinamide phosphate + GTP + proton => Adenosine-GDP-cobinamide + Diphosphate  (cytosol)
   Genes: RPIC12D_RS11055

4. Adenosylcobalamin 5-phosphate synthase (ADOCBLS), EC 3.1.3.73
   Adenosine-GDP-cobinamide + N1-(alpha-D-ribosyl)-5,6-dimethylbenzimidazole => Adenosylcobalamin + GMP + proton  (cytosol)
   Genes: RPIC12D_RS11080

5. Adenosyl cobinamide kinase (GTP) (ADOCBIK2), EC 2.7.1.156
   Adenosyl cobinamide + GTP => Adenosyl cobinamide phosphate + GDP + proton  (cytosol)
   Genes: RPIC12D_RS11055

6. Oxygen Independent coproporphyrinogen-III oxidase (CPPPGO2), EC 1.3.99.22
   2 S-Adenosyl-L-methionine + Coproporphyrinogen III => 2 Carbon dioxide + 2 5-Deoxyadenosine + 2 L-methionine + Protoporphyrinogen IX  (cytosol)
   Genes: RPIC12D_RS15815

7. protoporphyrinogen oxidase (anaerobic) (PPPGO3), EC 1.3.3.4
   3 Fumarate + Protoporphyrinogen IX => Protoporphyrin + 3 Succinate  (cytosol)

8. cob(I)yrinic acid a,c-diamide adenosyltransferase (CYRDAAT), EC 2.5.1.17
   ATP + Cob(I)yrinate a,c diamide + proton => Adenosyl cobyrinate diamide + triphosphate(5-)  (cytosol)
   Genes: RPIC12D_RS11090

9. adenosylcobyric acid synthase (glutamine-hydrolysing) (ADCYRS), EC 6.3.5.10
   Adenosyl cobyrinate diamide + 4 ATP + 4 L-glutamine + 4 Water => adenosyl-cobyric acid + 4 ADP + 4 L-glutamate + 4 proton + 4 hydrogenphosphate  (cytosol)
   Genes: RPIC12D_RS11050

10. adenosylcobinamide-phosphate synthase (ADCPS1), EC 6.3.1.10
   adenosyl-cobyric acid + 1-Aminopropan-2-ol + ATP => Adenosyl cobinamide + ADP + proton + hydrogenphosphate  (cytosol)
   Genes: RPIC12D_RS04390 or RPIC12D_RS11060

11. adenosylcobinamide-phosphate synthase (ADCPS2), EC 6.3.1.10
   adenosyl-cobyric acid + D-1-Aminopropan-2-ol O-phosphate + ATP => Adenosyl cobinamide phosphate + ADP + proton + hydrogenphosphate  (cytosol)
   Genes: RPIC12D_RS11060 or RPIC12D_RS04390

12. Cob(II)yrinate a,c-diamide synthase (glutamine-hydrolysing) (CYRDAS), EC 6.3.1.-
   2 ATP + Cobyrinate + 2 L-glutamine + Water => 2 ADP + Cob(II)yrinate a,c diamide + 2 L-glutamate + proton + Diphosphate  (cytosol)
   Genes: RPIC12D_RS25285 or RPIC12D_RS25695

13. Hydrogenobyrinate  <=> Hydrogenobyrinate a,c diamide (R05224), EC 6.3.5.9, 6.3.5.11
   2 ATP + 2 L-glutamine + Water + Hydrogenobyrinate => 2 ADP + 2 L-glutamate + proton + Hydrogenobyrinate a,c diamide + Diphosphate  (cytosol)
   Genes: RPIC12D_RS25285 or RPIC12D_RS25695

14. alpha-ribazole 5-phosphate phosphatase (RZ5PP), EC 3.1.3.-
   N1-(5-Phospho-alpha-D-ribosyl)-5,6-dimethylbenzimidazole + Water => hydrogenphosphate + N1-(alpha-D-ribosyl)-5,6-dimethylbenzimidazole  (cytosol)
   Genes: RPIC12D_RS11075

15. threonine-phosphate decarboxylase (THRPD), EC 4.1.1.81
   proton + L-Threonine O-3-phosphate => D-1-Aminopropan-2-ol O-phosphate + Carbon dioxide  (cytosol)
   Genes: RPIC12D_RS11065

16. S adenosyl L methionine uroporphyrinogen III C methyltransferase (UPP3MT3)
   S-Adenosyl-L-methionine + Uroporphyrinogen III <=> S-Adenosyl-L-homocysteine + proton + Precorrin 1  (cytosol)
   Genes: RPIC12D_RS11180

17. S adenosyl L methionine precorrin 1 C methyltransferase (P1CM)
   S-Adenosyl-L-methionine + Precorrin 1 <=> S-Adenosyl-L-homocysteine + dihydrosirohydrochlorin  (cytosol)
   Genes: RPIC12D_RS11180

18. sirohydrochlorin dehydrogenase (NAD) (SHCHD2), EC 1.3.1.76, 2.1.1.107
   dihydrosirohydrochlorin + Nicotinamide adenine dinucleotide => proton + Nicotinamide adenine dinucleotide - reduced + sirohydrochlorin  (cytosol)

19. sirohydrochlorin ferrochelatase (SHCHF), EC 2.1.1.107, 1.3.1.76, 4.99.1.4
   Fe2+ + sirohydrochlorin => 3 proton + Siroheme  (cytosol)